Carbon metabolism - Ferruginibacter lapsinanis
KEGG pathway flp01200
Organism: Ferruginibacter lapsinanis (Prokaryotes > Bacteria > Bacteroidota > Ferruginibacter)
Genes are placed on KEGG's reference pathway by orthology. The organism may not use every step.
Only part of this genome's gene assignments is listed here.
Class: Pathway map

[Glycolysis (Embden-Meyerhof pathway), glucose => pyruvate (module M00001, complete in this genome)]
Step 1: alpha-D-Glucose => alpha-D-Glucose 6-phosphate. ATP + alpha-D-Glucose <=> ADP + alpha-D-Glucose 6-phosphate (R01786, EC 2.7.1.2). Catalysed by glucokinase: LK994_11795.
Step 2: alpha-D-Glucose 6-phosphate <=> D-Fructose 6-phosphate (R13199, EC 5.3.1.9). Catalysed by glucose-6-phosphate isomerase: pgi (LK994_12435).
Step 3: D-Fructose 6-phosphate => D-Fructose 1,6-bisphosphate. ATP + D-Fructose 6-phosphate <=> ADP + D-Fructose 1,6-bisphosphate (R00756, EC 2.7.1.11). Catalysed by 6-phosphofructokinase 1: pfkA (LK994_11045); 6-phosphofructokinase 2: LK994_04790.
Step 4: D-Fructose 1,6-bisphosphate <=> Glycerone phosphate + D-Glyceraldehyde 3-phosphate (R01068, EC 4.1.2.13). Catalysed by fructose-bisphosphate aldolase, class II: fbaA (LK994_08920).
Step 5: Glycerone phosphate <=> D-Glyceraldehyde 3-phosphate. D-Glyceraldehyde 3-phosphate <=> Glycerone phosphate (R01015, EC 5.3.1.1). Catalysed by triosephosphate isomerase (TIM): tpiA (LK994_14175).
Step 6: D-Glyceraldehyde 3-phosphate <=> 3-Phospho-D-glyceroyl phosphate. D-Glyceraldehyde 3-phosphate + Orthophosphate + NAD+ <=> 3-Phospho-D-glyceroyl phosphate + NADH + H+ (R01061, EC 1.2.1.12). Catalysed by glyceraldehyde 3-phosphate dehydrogenase (phosphorylating): gap (LK994_07195).
Step 7: 3-Phospho-D-glyceroyl phosphate <=> 3-Phospho-D-glycerate. ATP + 3-Phospho-D-glycerate <=> ADP + 3-Phospho-D-glyceroyl phosphate (R01512, EC 2.7.2.3). Catalysed by phosphoglycerate kinase: LK994_07200.
Step 8: 3-Phospho-D-glycerate <=> 2-Phospho-D-glycerate. 2-Phospho-D-glycerate <=> 3-Phospho-D-glycerate (R01518, EC 5.4.2.12). Catalysed by 2,3-bisphosphoglycerate-independent phosphoglycerate mutase: gpmI (LK994_06715).
Step 9: 2-Phospho-D-glycerate <=> Phosphoenolpyruvate. 2-Phospho-D-glycerate <=> Phosphoenolpyruvate + H2O (R00658, EC 4.2.1.11). Catalysed by enolase 1/2/3: eno (LK994_06235).
Step 10: Phosphoenolpyruvate => Pyruvate. ATP + Pyruvate <=> ADP + Phosphoenolpyruvate (R00200, EC 2.7.1.40). Catalysed by pyruvate kinase: pyk (LK994_11040).

[Citrate cycle (TCA cycle, Krebs cycle) (module M00009, complete in this genome)]
Step 1: Acetyl-CoA + Oxaloacetate <=> Citrate. Citrate + CoA <=> Acetyl-CoA + H2O + Oxaloacetate (R00351, EC 2.3.3.1). Catalysed by citrate synthase: LK994_01115.
Step 2: Citrate => Isocitrate. Citrate <=> cis-Aconitate + H2O (R01325, EC 4.2.1.3). Catalysed by aconitate hydratase A / 2-methylisocitrate dehydratase: LK994_00390. Then: Isocitrate <=> cis-Aconitate + H2O (R01900, EC 4.2.1.3). Catalysed by aconitate hydratase A / 2-methylisocitrate dehydratase: LK994_00390. Alternatively: Citrate <=> Isocitrate (R01324, EC 4.2.1.3). Catalysed by aconitate hydratase A / 2-methylisocitrate dehydratase: LK994_00390.
Step 3: Isocitrate => 2-Oxoglutarate. Isocitrate + NADP+ <=> Oxalosuccinate + NADPH + H+ (R01899, EC 1.1.1.42). Catalysed by isocitrate dehydrogenase: LK994_06995. Then: Oxalosuccinate <=> 2-Oxoglutarate + CO2 (R00268, EC 1.1.1.42). Catalysed by isocitrate dehydrogenase: LK994_06995. Alternatively: Isocitrate + NADP+ <=> 2-Oxoglutarate + CO2 + NADPH + H+ (R00267, EC 1.1.1.42). Catalysed by isocitrate dehydrogenase: LK994_06995.
Step 4: 2-Oxoglutarate + Enzyme N6-(lipoyl)lysine => [Dihydrolipoyllysine-residue succinyltransferase] S-succinyldihydrolipoyllysine. 2-Oxoglutarate + Thiamin diphosphate <=> 3-Carboxy-1-hydroxypropyl-ThPP + CO2 (R00621, EC 1.2.4.2). Catalysed by 2-oxoglutarate dehydrogenase E1 component: LK994_01805. Then: 3-Carboxy-1-hydroxypropyl-ThPP + Enzyme N6-(lipoyl)lysine <=> [Dihydrolipoyllysine-residue succinyltransferase] S-succinyldihydrolipoyllysine + Thiamin diphosphate (R03316, EC 1.2.4.2). Catalysed by 2-oxoglutarate dehydrogenase E1 component: LK994_01805. Alternatively: 2-Oxoglutarate + Enzyme N6-(lipoyl)lysine <=> [Dihydrolipoyllysine-residue succinyltransferase] S-succinyldihydrolipoyllysine + CO2 (R01700, EC 1.2.4.2). Catalysed by 2-oxoglutarate dehydrogenase E1 component: LK994_01805.
Step 5: [Dihydrolipoyllysine-residue succinyltransferase] S-succinyldihydrolipoyllysine => Succinyl-CoA + Enzyme N6-(dihydrolipoyl)lysine. Succinyl-CoA + Enzyme N6-(dihydrolipoyl)lysine <=> CoA + [Dihydrolipoyllysine-residue succinyltransferase] S-succinyldihydrolipoyllysine (R02570, EC 2.3.1.61). Catalysed by 2-oxoglutarate dehydrogenase E2 component (dihydrolipoamide succinyltransferase): odhB (LK994_01820), LK994_08150.
Step 6: Enzyme N6-(dihydrolipoyl)lysine => Enzyme N6-(lipoyl)lysine. Enzyme N6-(dihydrolipoyl)lysine + NAD+ <=> Enzyme N6-(lipoyl)lysine + NADH + H+ (R07618, EC 1.8.1.4). Catalysed by dihydrolipoyl dehydrogenase: lpdA (LK994_09615).
Alternative to steps 4-5: 2-Oxoglutarate <=> Succinyl-CoA. 2 Reduced ferredoxin + Succinyl-CoA + CO2 + 2 H+ <=> 2 Oxidized ferredoxin + 2-Oxoglutarate + CoA (R01197, EC 1.2.7.11, 1.2.7.3). Catalysed by 2-oxoglutarate/2-oxoacid ferredoxin oxidoreductase subunit alpha: LK994_06210; 2-oxoglutarate/2-oxoacid ferredoxin oxidoreductase subunit beta: LK994_04180.
Step 7: Succinyl-CoA <=> Succinate. ATP + Succinate + CoA <=> ADP + Orthophosphate + Succinyl-CoA (R00405, EC 6.2.1.5). Catalysed by succinyl-CoA synthetase alpha subunit: sucD (LK994_07405); succinyl-CoA synthetase beta subunit: sucC (LK994_13765).
Step 8: Succinate <=> Fumarate. Quinone + Succinate <=> Hydroquinone + Fumarate (R02164, EC 1.3.5.1). Catalysed by succinate dehydrogenase flavoprotein subunit: LK994_08970; succinate dehydrogenase iron-sulfur subunit: LK994_08960; succinate dehydrogenase cytochrome b subunit: LK994_08975.
Step 9: Fumarate <=> (S)-Malate. (S)-Malate <=> Fumarate + H2O (R01082, EC 4.2.1.2). Catalysed by fumarate hydratase, class II: fumC (LK994_06890).
Step 10: (S)-Malate <=> Oxaloacetate. (S)-Malate + NAD+ <=> Oxaloacetate + NADH + H+ (R00342, EC 1.1.1.37). Catalysed by malate dehydrogenase: mdh (LK994_09995).

[Pentose phosphate pathway, non-oxidative phase, fructose-6P => ribose-5P (module M00007, complete in this genome)]
Step 1: D-Fructose 6-phosphate + D-Glyceraldehyde 3-phosphate <=> D-Erythrose 4-phosphate + D-Xylulose 5-phosphate (R01067, EC 2.2.1.1). Catalysed by transketolase: LK994_02805, LK994_03135.
Step 2: D-Erythrose 4-phosphate + D-Fructose 6-phosphate <=> Sedoheptulose 7-phosphate + D-Glyceraldehyde 3-phosphate. Sedoheptulose 7-phosphate + D-Glyceraldehyde 3-phosphate <=> D-Erythrose 4-phosphate + D-Fructose 6-phosphate (R08575, EC 2.2.1.2). Catalysed by transaldolase: fsa (LK994_11885).
Step 3: Sedoheptulose 7-phosphate + D-Glyceraldehyde 3-phosphate <=> D-Ribose 5-phosphate + D-Xylulose 5-phosphate (R01641, EC 2.2.1.1). Catalysed by transketolase: LK994_02805, LK994_03135.
Step 4: D-Xylulose 5-phosphate <=> D-Ribulose 5-phosphate. D-Ribulose 5-phosphate <=> D-Xylulose 5-phosphate (R01529, EC 5.1.3.1). Catalysed by ribulose-phosphate 3-epimerase: rpe (LK994_13695).
Step 5: D-Ribulose 5-phosphate <=> D-Ribose 5-phosphate. D-Ribose 5-phosphate <=> D-Ribulose 5-phosphate (R01056, EC 5.3.1.6). Catalysed by ribose 5-phosphate isomerase B: rpiB (LK994_05630).

[Glycine cleavage system (module M00621, complete in this genome)]
Step 1: Glycine + Lipoylprotein <=> [Protein]-S8-aminomethyldihydrolipoyllysine + CO2 (R03425, EC 1.4.4.2). Catalysed by glycine cleavage system P protein (glycine dehydrogenase): gcvP (LK994_00545).
Step 2: [Protein]-S8-aminomethyldihydrolipoyllysine + Tetrahydrofolate <=> Dihydrolipoylprotein + 5,10-Methylenetetrahydrofolate + Ammonia (R04125, EC 2.1.2.10). Catalysed by glycine cleavage system T protein (aminomethyltransferase): gcvT (LK994_04885).
Step 3: Dihydrolipoylprotein => Lipoylprotein. Dihydrolipoylprotein + NAD+ <=> Lipoylprotein + NADH + H+ (R03815, EC 1.8.1.4). Catalysed by dihydrolipoyl dehydrogenase: lpdA.
Step 4: From the substrate of step 2: Glycine + Tetrahydrofolate => Ammonia + 5,10-Methylenetetrahydrofolate. Glycine + Tetrahydrofolate + NAD+ <=> 5,10-Methylenetetrahydrofolate + Ammonia + CO2 + NADH + H+ (R01221, EC 1.4.1.27). Catalysed by glycine cleavage system P protein (glycine dehydrogenase): gcvP; dihydrolipoyl dehydrogenase: lpdA; glycine cleavage system T protein (aminomethyltransferase): gcvT; glycine cleavage system H protein: gcvH (LK994_03255).

[Pyruvate oxidation, pyruvate => acetyl-CoA (module M00307, complete in this genome)]
Step 1: Pyruvate + Thiamin diphosphate => 2-(alpha-Hydroxyethyl)thiamine diphosphate. Pyruvate + Thiamin diphosphate <=> 2-(alpha-Hydroxyethyl)thiamine diphosphate + CO2 (R00014, EC 1.2.4.1). Catalysed by pyruvate dehydrogenase E1 component subunit alpha: pdhA (LK994_12250); pyruvate dehydrogenase E1 component subunit beta: LK994_11585.
Step 2: 2-(alpha-Hydroxyethyl)thiamine diphosphate + Enzyme N6-(lipoyl)lysine <=> [Dihydrolipoyllysine-residue acetyltransferase] S-acetyldihydrolipoyllysine + Thiamin diphosphate (R03270, EC 1.2.4.1). Catalysed by pyruvate dehydrogenase E1 component subunit alpha: pdhA; pyruvate dehydrogenase E1 component subunit beta: LK994_11585.
Step 3: [Dihydrolipoyllysine-residue acetyltransferase] S-acetyldihydrolipoyllysine => Acetyl-CoA + Enzyme N6-(dihydrolipoyl)lysine. Acetyl-CoA + Enzyme N6-(dihydrolipoyl)lysine <=> CoA + [Dihydrolipoyllysine-residue acetyltransferase] S-acetyldihydrolipoyllysine (R02569, EC 2.3.1.12). Catalysed by pyruvate dehydrogenase E2 component (dihydrolipoyllysine-residue acetyltransferase): LK994_02450.
Alternative to steps 1-3: Pyruvate => Acetyl-CoA. Pyruvate + CoA + NAD+ <=> Acetyl-CoA + CO2 + NADH + H+ (R00209, EC 1.2.1.104). Catalysed by pyruvate dehydrogenase E1 component subunit alpha: pdhA; pyruvate dehydrogenase E1 component subunit beta: LK994_11585; dihydrolipoyl dehydrogenase: lpdA; pyruvate dehydrogenase E2 component (dihydrolipoyllysine-residue acetyltransferase): LK994_02450. Alternatively: 2 Reduced ferredoxin + Acetyl-CoA + CO2 + 2 H+ <=> 2 Oxidized ferredoxin + Pyruvate + CoA (R01196, EC 1.2.7.1, 1.2.7.11). Catalysed by 2-oxoglutarate/2-oxoacid ferredoxin oxidoreductase subunit alpha: LK994_06210; 2-oxoglutarate/2-oxoacid ferredoxin oxidoreductase subunit beta: LK994_04180; pyruvate-ferredoxin/flavodoxin oxidoreductase: nifJ (LK994_03890). Alternatively: Pyruvate + CoA + Oxidized flavodoxin <=> Acetyl-CoA + CO2 + Reduced flavodoxin (R10866, EC 1.2.8.1). Catalysed by pyruvate-ferredoxin/flavodoxin oxidoreductase: nifJ.
Step 4: Enzyme N6-(dihydrolipoyl)lysine => Enzyme N6-(lipoyl)lysine. Reaction R07618 (lpdA), as in step 6 of module M00009.

[Cysteine biosynthesis, serine => cysteine (module M00021, complete in this genome)]
Step 1: L-Serine => O-Acetyl-L-serine. L-Serine + Acetyl-CoA <=> O-Acetyl-L-serine + CoA (R00586, EC 2.3.1.30). Catalysed by serine O-acetyltransferase: LK994_10115.
Step 2: O-Acetyl-L-serine + Hydrogen sulfide => L-Cysteine. O-Acetyl-L-serine + Hydrogen sulfide <=> L-Cysteine + Acetate (R00897, EC 2.5.1.47). Catalysed by cysteine synthase: cysK (LK994_10120).

[Phosphate acetyltransferase-acetate kinase pathway, acetyl-CoA => acetate (module M00579, complete in this genome)]
Step 1: Acetyl-CoA <=> Acetyl phosphate. Acetyl-CoA + Orthophosphate <=> CoA + Acetyl phosphate (R00230, EC 2.3.1.8). Catalysed by phosphate acetyltransferase: pta (LK994_02690).
Step 2: Acetyl phosphate <=> Acetate. ATP + Acetate <=> ADP + Acetyl phosphate (R00315, EC 2.7.2.1). Catalysed by acetate kinase: LK994_02685.

[Reductive pentose phosphate cycle (Calvin cycle) (module M00165, partly present)]
Step 1: CO2 + D-Ribulose 1,5-bisphosphate => 3-Phospho-D-glycerate. Reaction R00024.
Step 2: 3-Phospho-D-glycerate <=> 3-Phospho-D-glyceroyl phosphate. Reaction R01512 (LK994_07200), as in step 7 of module M00001.
Step 3: 3-Phospho-D-glyceroyl phosphate <=> D-Glyceraldehyde 3-phosphate. Reaction R01061 (gap), as in step 6 of module M00001.
Step 4: D-Glyceraldehyde 3-phosphate <=> Glycerone phosphate. Reaction R01015 (tpiA), as in step 5 of module M00001.
Step 5: D-Glyceraldehyde 3-phosphate + Glycerone phosphate <=> D-Fructose 1,6-bisphosphate. Reaction R01068 (fbaA), as in step 4 of module M00001.
Step 6: D-Fructose 1,6-bisphosphate => D-Fructose 6-phosphate. D-Fructose 1,6-bisphosphate + H2O <=> D-Fructose 6-phosphate + Orthophosphate (R00762, EC 3.1.3.11). Catalysed by fructose-1,6-bisphosphatase I: fbp (LK994_00015).
Step 7: D-Fructose 6-phosphate + D-Glyceraldehyde 3-phosphate <=> D-Erythrose 4-phosphate + D-Xylulose 5-phosphate. Reaction R01067 (LK994_02805, LK994_03135), as in step 1 of module M00007.
Step 8: D-Erythrose 4-phosphate + Glycerone phosphate => Sedoheptulose 1,7-bisphosphate. Sedoheptulose 1,7-bisphosphate <=> Glycerone phosphate + D-Erythrose 4-phosphate (R01829, EC 4.1.2.13). Catalysed by fructose-bisphosphate aldolase, class II: fbaA.
Step 9: From the product of step 7: D-Erythrose 4-phosphate + D-Fructose 6-phosphate <=> Sedoheptulose 7-phosphate + D-Glyceraldehyde 3-phosphate. Reaction R08575 (fsa), as in step 2 of module M00007.
Step 10: From the product of step 8: Sedoheptulose 1,7-bisphosphate => Sedoheptulose 7-phosphate. Reaction R01845.
Step 11: Sedoheptulose 7-phosphate + D-Glyceraldehyde 3-phosphate <=> D-Ribose 5-phosphate + D-Xylulose 5-phosphate. Reaction R01641 (LK994_02805, LK994_03135), as in step 3 of module M00007.
Step 12: D-Ribose 5-phosphate <=> D-Ribulose 5-phosphate. Reaction R01056 (rpiB), as in step 5 of module M00007.
Step 13: From the product of step 11: D-Xylulose 5-phosphate <=> D-Ribulose 5-phosphate. Reaction R01529 (rpe), as in step 4 of module M00007.
Step 14: D-Ribulose 5-phosphate => D-Ribulose 1,5-bisphosphate. Reaction R01523.

[Reductive citrate cycle (Arnon-Buchanan cycle) (module M00173, partly present)]
Step 1: Acetyl-CoA <=> Pyruvate. Reaction R01196 (LK994_06210, LK994_04180, nifJ), as in the alternative to steps 1-3 of module M00307. Alternatively: Reaction R10866 (nifJ), as in the alternative to steps 1-3 of module M00307.
Step 2: Pyruvate => Phosphoenolpyruvate. ATP + Pyruvate + H2O <=> AMP + Phosphoenolpyruvate + Orthophosphate (R00199, EC 2.7.9.2). Catalysed by pyruvate, water dikinase: ppsA (LK994_04810).
Step 3: Phosphoenolpyruvate => Oxaloacetate. Orthophosphate + Oxaloacetate <=> H2O + Phosphoenolpyruvate + CO2 (R00345, EC 4.1.1.31). Catalysed by phosphoenolpyruvate carboxylase: LK994_13525.
Step 4: Oxaloacetate <=> (S)-Malate. Reaction R00342 (mdh), as in step 10 of module M00009.
Step 5: (S)-Malate <=> Fumarate. Reaction R01082 (fumC), as in step 9 of module M00009.
Step 6: Fumarate <=> Succinate. Reaction R02164 (LK994_08970, LK994_08960, LK994_08975), as in step 8 of module M00009.
Step 7: Succinate <=> Succinyl-CoA. Reaction R00405 (sucD, sucC), as in step 7 of module M00009.
Step 8: Succinyl-CoA <=> 2-Oxoglutarate. Reaction R01197 (LK994_06210, LK994_04180), as in the alternative to steps 4-5 of module M00009.
Step 9: 2-Oxoglutarate <=> Isocitrate. Reaction R00267 (LK994_06995), as in step 3 of module M00009.
Step 10: Isocitrate => cis-Aconitate. Reaction R01900 (LK994_00390), as in step 2 of module M00009.
Step 11: cis-Aconitate => Citrate. Reaction R01325 (LK994_00390), as in step 2 of module M00009.
Step 12: Citrate => (3S)-Citryl-CoA. Reaction R01322.
Step 13: (3S)-Citryl-CoA => Oxaloacetate + Acetyl-CoA. Reaction R00354.

[Semi-phosphorylative Entner-Doudoroff pathway, gluconate => glycerate-3P (module M00308, partly present)]
Step 1: D-Gluconic acid => 2-Dehydro-3-deoxy-D-gluconate. Reaction R01538.
Step 2: 2-Dehydro-3-deoxy-D-gluconate => 2-Dehydro-3-deoxy-6-phospho-D-gluconate. ATP + 2-Dehydro-3-deoxy-D-gluconate <=> ADP + 2-Dehydro-3-deoxy-6-phospho-D-gluconate (R01541, EC 2.7.1.45). Catalysed by 2-dehydro-3-deoxygluconokinase: LK994_12130, LK994_12680.
Step 3: 2-Dehydro-3-deoxy-6-phospho-D-gluconate <=> D-Glyceraldehyde 3-phosphate + Pyruvate (R05605, EC 4.1.2.14). Catalysed by 2-dehydro-3-deoxyphosphogluconate aldolase / (4S)-4-hydroxy-2-oxoglutarate aldolase: LK994_12135.
Step 4: D-Glyceraldehyde 3-phosphate <=> 3-Phospho-D-glyceroyl phosphate. Reaction R01061 (gap), as in step 6 of module M00001.
Step 5: 3-Phospho-D-glyceroyl phosphate <=> 3-Phospho-D-glycerate. Reaction R01512 (LK994_07200), as in step 7 of module M00001.

[Serine biosynthesis, glycerate-3P => serine (module M00020, partly present)]
Step 1: 3-Phospho-D-glycerate => 3-Phosphonooxypyruvate. 3-Phospho-D-glycerate + NAD+ <=> 3-Phosphonooxypyruvate + NADH + H+ (R01513, EC 1.1.1.95). Catalysed by D-3-phosphoglycerate dehydrogenase / 2-oxoglutarate reductase: LK994_02930, serA (LK994_11105).
Step 2: 3-Phosphonooxypyruvate => O-Phospho-L-serine. O-Phospho-L-serine + 2-Oxoglutarate <=> 3-Phosphonooxypyruvate + L-Glutamate (R04173, EC 2.6.1.52). Catalysed by phosphoserine aminotransferase: serC (LK994_06140).
Step 3: O-Phospho-L-serine => L-Serine. Reaction R00582.

[Propanoyl-CoA metabolism, propanoyl-CoA => succinyl-CoA (module M00741, partly present)]
Step 1: Propanoyl-CoA => (S)-Methylmalonyl-CoA. Reaction R01859.
Step 2: (S)-Methylmalonyl-CoA => (R)-Methylmalonyl-CoA. (R)-Methylmalonyl-CoA <=> (S)-Methylmalonyl-CoA (R02765, EC 5.1.99.1). Catalysed by methylmalonyl-CoA/ethylmalonyl-CoA epimerase: mce (LK994_06835).
Step 3: (R)-Methylmalonyl-CoA <=> Succinyl-CoA (R00833, EC 5.4.99.2). Catalysed by methylmalonyl-CoA mutase, N-terminal domain: LK994_09115; methylmalonyl-CoA mutase, C-terminal domain: LK994_06915.

[Further reactions]
Acetyl-CoA => Malonyl-CoA. ATP + Acetyl-CoA + HCO3- <=> ADP + Orthophosphate + Malonyl-CoA (R00742, EC 6.4.1.2). Catalysed by acetyl-CoA carboxylase, biotin carboxylase subunit: accC (LK994_10015); acetyl-CoA carboxylase carboxyl transferase subunit alpha: LK994_09240; acetyl-CoA carboxylase carboxyl transferase subunit beta: accD (LK994_08915); acetyl-CoA carboxylase biotin carboxyl carrier protein: accB (LK994_10010).
Crotonoyl-CoA <=> (S)-3-Hydroxybutanoyl-CoA. (S)-3-Hydroxybutanoyl-CoA <=> Crotonoyl-CoA + H2O (R03026, EC 4.2.1.150). Catalysed by short-chain-enoyl-CoA hydratase: LK994_06910.
(S)-3-Hydroxybutanoyl-CoA <=> Acetoacetyl-CoA. (S)-3-Hydroxybutanoyl-CoA + NAD+ <=> Acetoacetyl-CoA + NADH + H+ (R01975, EC 1.1.1.35). Catalysed by 3-hydroxyacyl-CoA dehydrogenase: LK994_02175.
Acetoacetyl-CoA <=> Acetyl-CoA. 2 Acetyl-CoA <=> CoA + Acetoacetyl-CoA (R00238, EC 2.3.1.9). Catalysed by acetyl-CoA C-acetyltransferase: LK994_11580.
(2S)-Ethylmalonyl-CoA <=> (2R)-Ethylmalonyl-CoA (R09979, EC 5.1.99.1). Catalysed by methylmalonyl-CoA/ethylmalonyl-CoA epimerase: mce.
Glycine => L-Serine. 5,10-Methylenetetrahydrofolate + Glycine + H2O <=> Tetrahydrofolate + L-Serine (R00945, EC 2.1.2.1). Catalysed by glycine hydroxymethyltransferase: LK994_02125.
Acetate => Acetyl-CoA. ATP + Acetate + CoA <=> AMP + Diphosphate + Acetyl-CoA (R00235, EC 6.2.1.1). Catalysed by acetyl-CoA synthetase: acs (LK994_03350).
10-Formyltetrahydrofolate => 5,10-Methenyltetrahydrofolate. 5,10-Methenyltetrahydrofolate + H2O <=> 10-Formyltetrahydrofolate + H+ (R01655, EC 3.5.4.9). Catalysed by methylenetetrahydrofolate dehydrogenase (NADP+) / methenyltetrahydrofolate cyclohydrolase: LK994_07615.
5,10-Methenyltetrahydrofolate => 5,10-Methylenetetrahydrofolate. 5,10-Methylenetetrahydrofolate + NADP+ <=> 5,10-Methenyltetrahydrofolate + NADPH (R01220, EC 1.5.1.5). Catalysed by methylenetetrahydrofolate dehydrogenase (NADP+) / methenyltetrahydrofolate cyclohydrolase: LK994_07615.
5,10-Methylenetetrahydrofolate => 5-Methyltetrahydrofolate. 5-Methyltetrahydrofolate + NAD+ <=> 5,10-Methylenetetrahydrofolate + NADH + H+ (R07168, EC 1.5.1.54). Catalysed by methylenetetrahydrofolate reductase (NADH): metF (LK994_05045).
3-Oxopropanoate => Acetyl-CoA. 3-Oxopropanoate + CoA + NAD+ <=> Acetyl-CoA + CO2 + NADH + H+ (R00705, EC 1.2.1.18, 1.2.1.27). Catalysed by malonate-semialdehyde dehydrogenase (acetylating) / methylmalonate-semialdehyde dehydrogenase: LK994_02040.
3-Oxopropanoate => Acetyl-CoA. 3-Oxopropanoate + CoA + NADP+ <=> Acetyl-CoA + CO2 + NADPH + H+ (R00706, EC 1.2.1.18). Catalysed by malonate-semialdehyde dehydrogenase (acetylating) / methylmalonate-semialdehyde dehydrogenase: LK994_02040.
(S)-Malate <=> Pyruvate + CO2. (S)-Malate + NADP+ <=> Pyruvate + CO2 + NADPH + H+ (R00216, EC 1.1.1.40). Catalysed by malate dehydrogenase (oxaloacetate-decarboxylating)(NADP+): LK994_07420.
D-Ribose 5-phosphate <=> 5-Phospho-alpha-D-ribose 1-diphosphate. ATP + D-Ribose 5-phosphate <=> AMP + 5-Phospho-alpha-D-ribose 1-diphosphate (R01049, EC 2.7.6.1). Catalysed by ribose-phosphate pyrophosphokinase: LK994_07675.
2-Oxoglutarate <=> L-Glutamate. L-Glutamate + NADP+ + H2O <=> 2-Oxoglutarate + Ammonia + NADPH + H+ (R00248, EC 1.4.1.3). Catalysed by glutamate dehydrogenase (NAD(P)+): LK994_01655.
(Z)-But-2-ene-1,2,3-tricarboxylate <=> (2S,3R)-3-Hydroxybutane-1,2,3-tricarboxylate. (2S,3R)-3-Hydroxybutane-1,2,3-tricarboxylate <=> (Z)-But-2-ene-1,2,3-tricarboxylate + H2O (R04425, EC 4.2.1.99). Catalysed by aconitate hydratase A / 2-methylisocitrate dehydratase: LK994_00390.
(S)-3-Hydroxybutanoyl-CoA <=> Acetoacetyl-CoA. (S)-3-Hydroxybutanoyl-CoA + NADP+ <=> Acetoacetyl-CoA + NADPH + H+ (R01976, EC 1.1.1.157). Catalysed by 3-hydroxybutyryl-CoA dehydrogenase: LK994_01685.
2-Oxoglutarate => Succinyl-CoA. 2-Oxoglutarate + CoA + NAD+ <=> Succinyl-CoA + CO2 + NADH + H+ (R08549, EC 1.2.1.105). Catalysed by 2-oxoglutarate dehydrogenase E1 component: LK994_01805; dihydrolipoyl dehydrogenase: lpdA; 2-oxoglutarate dehydrogenase E2 component (dihydrolipoamide succinyltransferase): odhB, LK994_08150.
alpha-D-Glucose 6-phosphate <=> beta-D-Fructose 6-phosphate (R02740, EC 5.3.1.9). Catalysed by glucose-6-phosphate isomerase: pgi.
L-Serine => Ammonia + Pyruvate. L-Serine <=> Pyruvate + Ammonia (R00220, EC 4.3.1.19). Catalysed by threonine dehydratase: ilvA (LK994_11000).

[Modules complete in this genome]
Cysteine biosynthesis, serine => cysteine (M00021)
Citrate cycle, first carbon oxidation, oxaloacetate => 2-oxoglutarate (M00010)
Citrate cycle, second carbon oxidation, 2-oxoglutarate => oxaloacetate (M00011)
Glycolysis, core module involving three-carbon compounds (M00002)
PRPP biosynthesis, ribose-5P => PRPP (M00005)
Glycolysis (Embden-Meyerhof pathway), glucose => pyruvate (M00001)
Pentose phosphate pathway, non-oxidative phase, fructose-6P => ribose-5P (M00007)
Citrate cycle (TCA cycle, Krebs cycle) (M00009)
Glycine cleavage system (M00621)
Phosphate acetyltransferase-acetate kinase pathway, acetyl-CoA => acetate (M00579)
CAM (Crassulacean acid metabolism), dark (M00168)
Pyruvate oxidation, pyruvate => acetyl-CoA (M00307)
